ModelinRefCondition_lac_D (SystemsBioinformatics/cbmpy): Inorganic Ion Transport and Metabolism
Organism: an organism or community that the file does not name
11 reactions.
The model file names no subsystems; reactions are grouped by the subsystem or pathway that their identifiers have in BiGG, VMH, KEGG or MetaCyc, so a group may be only a fragment of its pathway.

1. iron (II) transport via ABC system (periplasm)
   ATP [cytosol] + H2O [cytosol] + Fe2+ [periplasm] => ADP [cytosol] + H+ [cytosol] + Phosphate [cytosol] + Fe2+ [cytosol]

2. Cobalt (Co+2) ABC transporter (periplasm)
   ATP [cytosol] + H2O [cytosol] + Co2+ [cytosol] => ADP [cytosol] + H+ [cytosol] + Phosphate [cytosol] + Co2+ [periplasm]

3. sulfate transport via ABC system (periplasm), EC 3.6.3.25
   ATP [cytosol] + H2O [cytosol] + Sulfate [periplasm] => ADP [cytosol] + H+ [cytosol] + Phosphate [cytosol] + Sulfate [cytosol]

4. sodium transport out via proton antiport (cytoplasm to periplasm)
   H+ [periplasm] + Sodium [cytosol] <=> H+ [cytosol] + Sodium [periplasm]

5. phosphate transport via ABC system (uptake, periplasm), EC 3.6.3.27
   ATP [cytosol] + H2O [cytosol] + Phosphate [periplasm] => ADP [cytosol] + H+ [cytosol] + 2 Phosphate [cytosol]

6. ammonia ireversible transport (periplasm)
   H+ [periplasm] + Ammonium [periplasm] => H+ [cytosol] + Ammonium [cytosol]

7. calcium (Ca+2) transport out via proton antiport (periplasm)
   H+ [periplasm] + Calcium [cytosol] => H+ [cytosol] + Calcium [periplasm]

8. magnesium (+2) transport in via P-type Atpase
   ATP [cytosol] + H2O [cytosol] + magnesium [periplasm] => ADP [cytosol] + H+ [cytosol] + Phosphate [cytosol] + magnesium [cytosol]

9. molybdate transport via ABC system (periplasm), EC 3.6.3.29
   ATP [cytosol] + H2O [cytosol] + Molybdate [periplasm] => ADP [cytosol] + H+ [cytosol] + Phosphate [cytosol] + Molybdate [cytosol]

10. Zinc (Zn+2) ABC transporter (periplasm), EC 3.6.3.5
   ATP [cytosol] + H2O [cytosol] + Zinc [cytosol] => ADP [cytosol] + H+ [cytosol] + Phosphate [cytosol] + Zinc [periplasm]

11. zinc (Zn+2) transport via ABC system (periplasm), EC 3.6.3.5
   ATP [cytosol] + H2O [cytosol] + Zinc [periplasm] => ADP [cytosol] + H+ [cytosol] + Phosphate [cytosol] + Zinc [cytosol]